itaconate biosynthesis I in Zea mays
Subsystem of Zea_mays_SEED_model (dengxiao01/model_contorl), a genome-scale metabolic model of Zea mays. It holds 3 reactions.
The model file names no subsystems; reactions are grouped by the subsystem or pathway that their identifiers have in BiGG, VMH, KEGG or MetaCyc, so a group may be only a fragment of its pathway.

reaction | equation | compartment | EC | gene rule | PMID
rxn30639_d0: CisAconEquiv | cis-Aconitate [stroma_0] ⇌ cis-Aconitate [cytosol_0] | several | - | unknown gene | -
rxn30639_m0: CisAconEquiv | cis-Aconitate [mitochondria_0] ⇌ cis-Aconitate [cytosol_0] | several | - | unknown gene | -
rxn30639_x0: CisAconEquiv | cis-Aconitate [peroxisome_0] ⇌ cis-Aconitate [cytosol_0] | several | - | unknown gene | -